Bifidobacterium_animalis_subsp__lactis_DSM_10140_SEED_model (Waschina/gapseqEval): Vitamin B6 metabolism
Organism: Bifidobacterium animalis
7 reactions and 5 genes.
The model file names no subsystems; reactions are grouped by the subsystem or pathway that their identifiers have in BiGG, VMH, KEGG or MetaCyc, so a group may be only a fragment of its pathway.

- H2O + NAD + D-Erythrose4-phosphate -> NADH + 2 H+ + 4-Phosphoerythronate in the cytosol_0. D-erythrose 4-phosphate:NAD+ oxidoreductase (EC 1.2.1.72), encoded by fig|555970.3.peg.1162.
- ATP + Pyridoxal <-> ADP + Pyridoxal phosphate + H+ in the cytosol_0. ATP:pyridoxal 5'-phosphotransferase (EC 2.7.1.35), encoded by fig|555970.3.peg.1063 or fig|555970.3.peg.1409.
- H2O + 4-(Phosphonooxy)-threonine -> Phosphate + 4-Hydroxy-L-threonine in the cytosol_0. O-Phospho-4-hydroxy-L-threonine phospho-lyase (adding water) (EC 4.2.3.1), encoded by fig|555970.3.peg.747.
- ATP + Pyridoxol <-> ADP + H+ + Pyridoxine phosphate in the cytosol_0. ATP pyridoxine 5 phosphotransferase (EC 2.7.1.-, 2.7.1.35), encoded by fig|555970.3.peg.1063 or fig|555970.3.peg.1409.
- ATP + PM <-> ADP + H+ + Pyridoxamine phosphate in the cytosol_0. ATP:pyridoxal 5'-phosphotransferase (EC 2.7.1.35), encoded by fig|555970.3.peg.1063 or fig|555970.3.peg.1409.
- 2-Oxoglutarate + 4-(Phosphonooxy)-threonine <-> L-Glutamate + 2-Oxo-3-hydroxy-4-phosphobutanoate in the cytosol_0. O-Phospho-4-hydroxy-L-threonine:2-oxoglutarate aminotransferase (EC 2.6.1.52), encoded by fig|555970.3.peg.458.
- L-Glutamine + D-Ribulose5-phosphate + Glyceraldehyde3-phosphate -> H+ + L-Glutamate + Pyridoxal phosphate + Phosphate + 3 H2O in the cytosol_0. Pyridoxal 5 phosphate synthase, encoded by unknown gene.

Genes: fig|555970.3.peg.1162, fig|555970.3.peg.1063, fig|555970.3.peg.1409, fig|555970.3.peg.747, fig|555970.3.peg.458